Unassigned in Carnobacterium maltaromaticum DSM 20722
Subsystem of AGORA2 Carnobacterium maltaromaticum DSM 20722, a genome-scale metabolic model of Carnobacterium maltaromaticum DSM 20722, version 2.01. It holds 3 reactions and 2 genes.

- ATP + D-glycerate → 3-Phospho-D-glycerate + ADP + H+ in the cytosol. ATP:(R)-Glycerate 3-Phosphotransferase Ec:2.7.1.31, encoded by IV75_RS04195. MetaNetX MNXR2756.
- Isocitrate + NADP+ ⇌ oxalatosuccinate(3-) + H+ + NADPH in the cytosol. Isocitrate:NADP+ Oxidoreductase (Decarboxylating) Ec:1.1.1.42, encoded by IV75_RS00910. KEGG R01899; MetaNetX MNXR105340.
- oxalatosuccinate(3-) + H+ → 2-Oxoglutarate + CO2 in the cytosol. Oxalosuccinate:NADP+ Oxidoreductase (Decarboxylating) Ec:1.1.1.42, encoded by IV75_RS00910. KEGG R00268; MetaNetX MNXR105305.